One subsystem of Path2Models BMID000000141056, a genome-scale metabolic model of Xylella fastidiosa (strain Temecula1 / ATCC 700964): 19 reactions and 12 genes.
The model assigns no subsystems; reactions are grouped by the KEGG pathway of their KEGG reaction, so a group may be only a fragment of its pathway. Arrows are two-way because the pipeline did not curate directions.

1. S-adenosyl-L-methionine:3-(all-trans-octaprenyl)benzene-1,2-diol 2-O-methyltransferase, EC 2.1.1.222, 2.1.1.64
   H(+) + 2-methoxy-6-(all-trans-octaprenyl)phenol + S-adenosyl-L-homocysteine <-> S-adenosyl-L-methionine + 3-(all-trans-octaprenyl)benzene-1,2-diol  (intracellular)
   Genes: PD1488 or MetaCyc_GIX4_1488_MONOMER

2. R04987, EC 1.14.13.-
   3-(all-trans-octaprenyl)benzene-1,2-diol + H2O + NADP(+) <-> H(+) + 2-octaprenylphenol + dioxygen + NADPH  (intracellular)
   Genes: PD1034 or MetaCyc_GIX4_1034_MONOMER

3. 3-octaprenyl-4-hydroxybenzoate carboxy-lyase, EC 4.1.1.-
   H(+) + 4-hydroxy-3-octaprenylbenzoate <-> CO(2) + 2-octaprenylphenol  (intracellular)

4. 2-polyprenylphenol,NADPH:oxygen oxidoreductase (6-hydroxylating)
   H2O + NADP(+) + 2-Polyprenyl-6-hydroxyphenol <-> H(+) + dioxygen + 2-Polyprenylphenol + NADPH  (intracellular)
   Genes: PD1034

5. R08775, EC 1.14.13.-
   H2O + NADP(+) + 2-Polyprenyl-3-methyl-5-hydroxy-6-methoxy-1,4-benzoquinone <-> H(+) + dioxygen + NADPH + 2-Polyprenyl-3-methyl-6-methoxy-1,4-benzoquinone  (intracellular)
   Genes: PD0753 or PD1838

6. R08774, EC 2.1.1.201
   S-adenosyl-L-homocysteine + 2-Polyprenyl-3-methyl-6-methoxy-1,4-benzoquinone <-> S-adenosyl-L-methionine + 2-Polyprenyl-6-methoxy-1,4-benzoquinone  (intracellular)
   Genes: PD0704

7. R08773, EC 1.14.13.-
   H2O + 2-Polyprenyl-6-methoxy-1,4-benzoquinone <-> dioxygen + 2-Polyprenyl-6-methoxyphenol  (intracellular)
   Genes: PD1837

8. S-adenosyl-L-methionine:3-polyprenylcatechol 1-O-methyltransferase, EC 2.1.1.222
   H(+) + S-adenosyl-L-homocysteine + 2-Polyprenyl-6-methoxyphenol <-> S-adenosyl-L-methionine + 2-Polyprenyl-6-hydroxyphenol  (intracellular)
   Genes: PD1488

9. R08781, EC 2.1.1.114, 2.1.1.64
   S-adenosyl-L-homocysteine + Ubiquinone <-> S-adenosyl-L-methionine + 2-Polyprenyl-3-methyl-5-hydroxy-6-methoxy-1,4-benzoquinone  (intracellular)
   Genes: PD1488

10. R05614, EC 2.1.1.64
   H(+) + S-adenosyl-L-homocysteine + Ubiquinone-8 <-> S-adenosyl-L-methionine + 5-hydroxy-6-methoxy-3-methyl-2-octaprenyl-1,4-benzoquinone  (intracellular)
   Genes: PD1488

11. 2-Octaprenyl-3-methyl-6-methoxy-1,4-benzoquinone ,NADPH2:oxygen oxidoreductase, EC 1.14.13.-
   H2O + NADP(+) + 5-hydroxy-6-methoxy-3-methyl-2-octaprenyl-1,4-benzoquinone <-> H(+) + dioxygen + NADPH + 2-Octaprenyl-3-methyl-6-methoxy-1,4-benzoquinone  (intracellular)
   Genes: PD1838

12. methyltransferase, EC 2.1.1.163, 2.1.1.201
   H(+) + S-adenosyl-L-homocysteine + 2-Octaprenyl-3-methyl-6-methoxy-1,4-benzoquinone <-> S-adenosyl-L-methionine + 6-methoxy-2-octaprenyl-1,4-benzoquinone  (intracellular)
   Genes: PD0704

13. R04989, EC 1.14.13.-
   2-methoxy-6-(all-trans-octaprenyl)phenol + dioxygen + NADPH <-> 6-methoxy-2-octaprenyl-1,4-benzoquinone + H2O + NADP(+)  (intracellular)
   Genes: PD1837

14. R04984, EC 1.14.13.-
   H(+) + H2O + NADP(+) + 2-Hexaprenyl-3-methyl-5-hydroxy-6-methoxy-1,4-benzoquinone <-> H(+) + dioxygen + NADPH + 2-Hexaprenyl-3-methyl-6-methoxy-1,4-benzoquinone  (intracellular)
   Genes: PD0753

15. R06859, EC 2.1.1.163
   H(+) + Phylloquinone + S-adenosyl-L-homocysteine <-> S-adenosyl-L-methionine + demethylphylloquinone  (intracellular)
   Genes: PD0704

16. S-adenosyl-L-methione:demethylmenaquinone methyltransferase, EC 2.1.1.163
   H(+) + S-adenosyl-L-homocysteine + Menaquinone <-> S-adenosyl-L-methionine + 2-Demethylmenaquinone  (intracellular)
   Genes: PD0704

17. L-tyrosine:2-oxoglutarate aminotransferase, EC 2.6.1.1, 2.6.1.5, 2.6.1.57, 2.6.1.9
   2-oxoglutarate + L-tyrosine zwitterion <-> 3-(4-hydroxyphenyl)pyruvate + L-glutamate  (intracellular)
   Genes: PD1266 or PD0026

18. Polyisopentenylpyrolinate:4-hydroxybenzoate nonaprenyltransferase, EC 2.5.1.-, 2.5.1.39
   H(+) + diphosphate(3-) + 4-Hydroxy-3-polyprenylbenzoate <-> 4-hydroxybenzoate + all-trans-Polyprenyl diphosphate  (intracellular)
   Genes: PD0046

19. all-trans-octaprenyl-diphosphate:4-hydroxybenzoate 3-octaprenyltransferase, EC 2.5.1.-, 2.5.1.39
   4-hydroxybenzoate + all-trans-Octaprenyl diphosphate <-> diphosphate(3-) + 4-hydroxy-3-octaprenylbenzoate  (intracellular)
   Genes: PD0046 or MetaCyc_GIX4_46_MONOMER

Genes: PD1488, MetaCyc_GIX4_1488_MONOMER, PD1034, MetaCyc_GIX4_1034_MONOMER, PD0046, MetaCyc_GIX4_46_MONOMER, PD0704, PD0753, PD1838, PD1837, PD1266, PD0026

Subsystem: Ubiquinone and other terpenoid-quinone biosynthesis